# Glyoxylate and dicarboxylate metabolism - Streptococcus suis SC070731 (serotype 2)
KEGG pathway ssus00630
Organism: Streptococcus suis SC070731 (serotype 2) (Prokaryotes > Bacteria > Bacilli > Streptococcus)
The steps and any description are KEGG's general ones. This genome's genes are matched to them by orthology.
Class: Metabolism > Carbohydrate metabolism

Reactions:
- Acetyl-CoA => Acetoacetyl-CoA. 2 Acetyl-CoA <=> CoA + Acetoacetyl-CoA (R00238, EC 2.3.1.9). Catalysed by acetyl-CoA C-acetyltransferase: NJAUSS_1517.
- 2-Phosphoglycolate => Glycolate. 2-Phosphoglycolate + H2O <=> Glycolate + Orthophosphate (R01334, EC 3.1.3.18). Catalysed by phosphoglycolate phosphatase: NJAUSS_1393.
- Glycine => L-Serine. 5,10-Methylenetetrahydrofolate + Glycine + H2O <=> Tetrahydrofolate + L-Serine (R00945, EC 2.1.2.1). Catalysed by glycine hydroxymethyltransferase: NJAUSS_0888.
- Glycine => Ammonia. Glycine + Tetrahydrofolate + NAD+ <=> 5,10-Methylenetetrahydrofolate + Ammonia + CO2 + NADH + H+ (R01221, EC 1.4.1.27). Catalysed by dihydrolipoyl dehydrogenase: NJAUSS_1693.
- Acetyl-CoA + Oxaloacetate <=> Citrate. Citrate + CoA <=> Acetyl-CoA + H2O + Oxaloacetate (R00351, EC 2.3.3.1). Catalysed by citrate synthase: NJAUSS_1113.
- Citrate <=> cis-Aconitate. Citrate <=> cis-Aconitate + H2O (R01325, EC 4.2.1.3). Catalysed by aconitate hydratase: NJAUSS_1114.
- cis-Aconitate <=> Isocitrate. Isocitrate <=> cis-Aconitate + H2O (R01900, EC 4.2.1.3). Catalysed by aconitate hydratase: NJAUSS_1114.
- L-Glutamate => L-Glutamine. ATP + L-Glutamate + Ammonia <=> ADP + Orthophosphate + L-Glutamine (R00253, EC 6.3.1.2). Catalysed by glutamine synthetase: NJAUSS_0173.
- D-Glycerate => 2-Phospho-D-glycerate. D-Glycerate + ATP <=> 2-Phospho-D-glycerate + ADP (R08572, EC 2.7.1.165). Catalysed by glycerate 2-kinase: NJAUSS_1392.
- 4-Hydroxy-2-oxoglutarate <=> Pyruvate + Glyoxylate (R00470, EC 4.1.3.42). Catalysed by 2-dehydro-3-deoxyphosphogluconate aldolase / (4S)-4-hydroxy-2-oxoglutarate aldolase: NJAUSS_1077, NJAUSS_1130.
